AGORA2 Staphylococcus epidermidis VCU109: Purine catabolism
Organism: Staphylococcus epidermidis VCU109
13 reactions and 15 genes.

- 5-amino-1-(5-phospho-D-ribosyl)imidazole-4-carboxylate + proton → 5-amino-1-(5-phospho-D-ribosyl)imidazole + Carbon dioxide in the cytosol. 5aizc decarboxylase (EC 4.1.1.21), encoded by (SEVCU107_RS04220 and SEVCU107_RS04225) or SEVCU107_RS04225 or SEVCU107_RS04220. MetaNetX MNXR81638.
- 5-Hydroxyisourate + Water ⇌ 5-Hydroxy-2-oxo-4-ureido-2,5-dihydro-1H-imidazole-5-carboxylate + proton in the cytosol. 5-Hydroxyisourate amidohydrolase, encoded by EQW00_RS08235 or SEVCU107_RS06935.
- Adenosine + Water → Adenine + D-ribose in the cytosol. adenosine hydrolase (EC 3.2.2.8), encoded by SEVCU107_RS04185. MetaNetX MNXR68287.
- 2-deoxyadenosine + hydrogenphosphate ⇌ 2-Deoxy-D-ribose 1-phosphate + Adenine in the cytosol. Purine-Nucleoside Phosphorylase (Deoxyadenosine) (EC 2.4.2.1), encoded by SEVCU107_RS04635 or WP_002440540.1. Rhea 27745; KEGG R02557; MetaNetX MNXR103344.
- Deoxyguanosine + hydrogenphosphate ⇌ 2-Deoxy-D-ribose 1-phosphate + Guanine in the cytosol. Purine-Nucleoside Phosphorylase (Deoxyguanosine) (EC 2.4.2.1, 2.4.2.4), encoded by SEVCU107_RS04635 or WP_002440540.1. Rhea 27741; KEGG R01969; MetaNetX MNXR103346.
- Deoxyinosine + hydrogenphosphate ⇌ 2-Deoxy-D-ribose 1-phosphate + Hypoxanthine in the cytosol. Purine-Nucleoside Phosphorylase (Deoxyinosine) (EC 2.4.2.1, 2.4.2.4), encoded by SEVCU107_RS04635 or WP_002440540.1. Rhea 27753; KEGG R02748; MetaNetX MNXR103348.
- Inosine + hydrogenphosphate ⇌ Hypoxanthine + alpha-D-Ribose 1-phosphate in the cytosol. Purine-Nucleoside Phosphorylase (Inosine) (EC 2.4.2.1, 2.4.2.15), encoded by SEVCU107_RS04635 or WP_002440540.1. Rhea 27649; KEGG R01863; MetaNetX MNXR103347.
- Nebularine + hydrogenphosphate ⇌ Purine + alpha-D-Ribose 1-phosphate in the cytosol. Purine nucleoside:orthophosphate ribosyltransferase, encoded by WP_002440540.1.
- Guanosine + hydrogenphosphate ⇌ Guanine + alpha-D-Ribose 1-phosphate in the cytosol. Purine-Nucleoside Phosphorylase (Guanosine) (EC 2.4.2.1, 2.4.2.15), encoded by SEVCU107_RS04635 or WP_002440540.1. Rhea 13236; KEGG R02147; MetaNetX MNXR103345.
- hydrogenphosphate + Urate-3-ribonucleoside ⇌ alpha-D-Ribose 1-phosphate + Urate in the cytosol. Urate-3-ribonucleoside:orthophosphate D-ribosyltransferase, encoded by SEVCU107_RS04645 or WP_002440546.1.
- allantoate + Water ⇌ (-)-Ureidoglycolate + Urea in the cytosol. Allantoate amidinohydrolase (EC 3.5.3.4), encoded by hutG. MetaNetX MNXR665.
- 5-Phospho-alpha-D-ribose 1-diphosphate + Xanthine → Diphosphate + Xanthosine 5-phosphate in the cytosol. xanthine phosphoribosyltransferase (EC 2.4.2.22, 2.4.2.8), encoded by 904330.3.983.peg. KEGG R02142; MetaNetX MNXR105243.
- Diphosphate + Xanthosine 5-phosphate ⇌ 5-Phospho-alpha-D-ribose 1-diphosphate + Xanthine in the cytosol. Xanthine phosphoribosyltransferase, reversible (EC 2.4.2.22, 2.4.2.8), encoded by (hpt or SEVCU107_RS10205) or (xpt or SEVCU107_RS06340). MetaNetX MNXR70076.

Genes: SEVCU107_RS04220, SEVCU107_RS04225, EQW00_RS08235, SEVCU107_RS06935, SEVCU107_RS04185, hutG, WP_002440540.1, SEVCU107_RS04635, SEVCU107_RS04645, WP_002440546.1, 904330.3.983.peg, hpt, SEVCU107_RS10205, xpt, SEVCU107_RS06340